Aminosugar metabolism in Escherichia coli E1167
Subsystem of AGORA2 Escherichia coli E1167, a genome-scale metabolic model of Escherichia coli E1167, version 2.01. It holds 17 reactions and 28 genes.

reaction | equation | compartment | EC | gene rule | PMID
ACNML: N-Acetylneuraminate lyase | N-acetylneuraminate => N-acetyl-D-mannosamine + Pyruvate | cytosol | 4.1.3.3 | (WP_000224714.1 or ERBG_RS19740) or (WP_000224714.1 or ERBG_RS19740) | -
AMANK: N-Acetyl-D-Mannosamine Kinase | N-acetyl-D-mannosamine + ATP => N-acetyl-D-mannosamine 6-phosphate(2-) + ADP + H+ | cytosol | 2.7.1.60 | ERBG_RS19755 or WP_000209017.1 | -
AMANAPEr: N-acetylmannosamine 6-phosphate epimerase | N-acetyl-D-mannosamine 6-phosphate(2-) <=> N-acetyl-D-glucosamine 6-phosphate(2-) | cytosol | 5.1.3.9 | ERBG_RS19750 | -
ACGAMPM: Phosphoacetylglucosamine Mutase | N-acetyl-D-glucosamine 6-phosphate(2-) <=> N-Acetyl-D-glucosamine 1-phosphate | cytosol | 5.4.2.3 | WP_000090592.1 or WP_000816471.1 or ERBG_RS14925 | -
UAGDP: UDP-N-Acetylglucosamine Diphosphorylase | N-Acetyl-D-glucosamine 1-phosphate + H+ + UTP => Diphosphate + UDP-N-acetyl-alpha-D-glucosamine(2-) | cytosol | 2.7.7.23 | 656372.3.4125_5_4.peg | -
UAG2E: UDP-N-acetylglucosamine 2-epimerase | UDP-N-acetyl-alpha-D-glucosamine(2-) <=> UDP-N-acetyl-D-mannosamine | cytosol | 5.1.3.14 | ERBG_RS01590 | -
UACMAMO: UDP-N-acetyl-D-mannosamine oxidoreductase | H2O + 2 NAD+ + UDP-N-acetyl-D-mannosamine => 3 H+ + 2 NADH + UDP-N-acetyl-D-mannosaminouronate | cytosol | 1.1.1.336 | WP_000006625.1 or ERBG_RS01595 | -
UAG2EMA: UDP-N-acetyl-D-glucosamine 2-epimerase (Hydrolysis) | H2O + UDP-N-acetyl-alpha-D-glucosamine(2-) <=> N-acetyl-D-mannosamine + H+ + UDP | cytosol | 3.2.1.183, 5.1.3.14, 5.1.3.7 | ERBG_RS01590 | -
UAG4E: UDP-N-Acetylglucosamine 4-Epimerase | UDP-N-acetyl-alpha-D-glucosamine(2-) <=> UDP-N-acetyl-D-galactosamine(2-) | cytosol | 5.1.3.7 | ERBG_RS04055 or (WP_001265438.1 or ERBG_RS04055) | -
UAGAAT: UDP-N-acetylglucosamine acyltransferase | (R)-3-Hydroxytetradecanoyl-[acyl-carrier protein] + UDP-N-acetyl-alpha-D-glucosamine(2-) <=> acyl carrier protein + UDP-3-O-(3-hydroxytetradecanoyl)-N-acetylglucosamine | cytosol | 2.3.1.129 | ERBG_RS13995 or WP_000565966.1 | -
UAGCVT_r: UDP-N-acetylglucosamine 1-carboxyvinyltransferase (EC 2.5.1.7) | Phosphoenolpyruvate + UDP-N-acetyl-alpha-D-glucosamine(2-) <=> phosphate + UDP-N-acetyl-3-O-(1-carboxyvinyl)-D-glucosamine | cytosol | 2.5.1.7 | WP_000357259.1 or ERBG_RS19890 | -
AGDC: N-Acetylglucosamine-6-Phosphate Deacetylase | N-acetyl-D-glucosamine 6-phosphate(2-) + H2O => Acetate + D-Glucosamine 6-phosphate | cytosol | 3.5.1.25 | ERBG_RS05975 or WP_000271153.1 or WP_001326138.1 | -
G6PDA: Glucosamine-6-Phosphate Deaminase | D-Glucosamine 6-phosphate + H2O => D-Fructose 6-phosphate + Ammonium | cytosol | 3.5.99.6 | WP_000766900.1 or ERBG_RS05970 or WP_001237072.1 | -
GF6PTA: Glutamine-Fructose-6-Phosphate Transaminase | D-Fructose 6-phosphate + L-glutamine => D-Glucosamine 6-phosphate + L-glutamate | cytosol | 2.6.1.16 | 656372.3.4126.peg | -
AHEXASE3: Hexosaminidase | N,N-diacetylchitobiose + H2O <=> 2 N-acetyl-D-glucosamine | cytosol | 3.2.1.52 | WP_000529331.1 | -
G4E: UDPglucosamine 4-epimerase | UDP-glucosamine <=> UDP-galactosamine | cytosol | - | WP_001265438.1 or ERBG_RS04055 | -
HEX10: Hexokinase (D-Glucosamine:ATP) | ATP + D-Glucosamine => ADP + D-Glucosamine 6-phosphate + H+ | cytosol | 2.7.1.1, 2.7.1.8 | ERBG_RS11450 or WP_001208386.1 | -

Genes: WP_000090592.1, WP_000816471.1, ERBG_RS14925, WP_000224714.1, ERBG_RS19740, ERBG_RS05975, WP_000271153.1, WP_001326138.1, WP_000529331.1, ERBG_RS19750, ERBG_RS19755, WP_000209017.1, WP_001265438.1, ERBG_RS04055, WP_000766900.1, ERBG_RS05970, WP_001237072.1, 656372.3.4126.peg, ERBG_RS11450, WP_001208386.1, WP_000006625.1, ERBG_RS01595, ERBG_RS01590, ERBG_RS13995, WP_000565966.1, WP_000357259.1, ERBG_RS19890, 656372.3.4125_5_4.peg